Organism: Escherichia coli (strain B / REL606)
Category: Metabolite Pathway / Metabolic
Propagated by homology from SMP0001898

## Description
Cobinamide is incorporated from the extracellular space through a transport system into the cytosol. Once inside the cytosol, cobinamide interacts with ATP through a cobinamide adenosyl transferase resulting in the release of a triphosphate and an adenosylcobinamide. The latter compound is then phosphorylated through an ATP-dependent cobinamide kinase resulting in the release of ADP, a hydrogen ion and adenosyl-cobinamide phosphate. This last compound then interacts with GTP and a hydrogen ion through a cobinamide-P guanylyltransferase resulting in the release of a pyrophosphate and an adenosylcobinamide-GDP. A dimethylbenzimidazole interacts with a nicotinate D-ribonucleotide through a nicotinate-nucleotide dimethylbenzumidazole phosphoribosyltransferase resulting in the release of a nicotinate, a hydrogen ion and an alpha-ribazole 5' phosphate. The adenosylcobinamide-GDP and the alpha-ribazole 5' phosphate interact together through a cobalamin 5' phosphate synthase resulting in the release of a hydrogen ion, a GMP and Adenosylcobalamin 5'-phosphate. The latter compound then interacts with a water molecule through an adenosylcbalamin 5' phosphate phosphatase resulting in the release of a phosphate and a coenzyme B12. Likewise a cobalamin molecule can interact with ATP through a cobalamin adenosyltransferase resulting in the release of a triphosphate and a coenzyme B12

Pathway: Adenosylcobalamin Salvage from Cobinamide (SMP0645241, PW685586)